Fusarium_graminearum_carvefungi (JorgeAEP/JorgeEspejel_MasterThesis): genome-scale metabolic model of Fusarium graminearum
File Fusarium_graminearum_carvefungi.xml in the GitHub repository JorgeAEP/JorgeEspejel_MasterThesis.
Metabolic model of Fusarium_graminearum-O. This model was reconstructed with CarveMe for Fungi.

The model has 1554 reactions, 1167 metabolites and 545 genes. Metabolites by compartment: cytosol 613, extracellular 246, mitochondrion 157, peroxisome 89, endoplasmic reticulum 44, lipid particle 14, nucleus 4.
The model file names no subsystems; reactions are grouped by the subsystem or pathway that their identifiers have in BiGG, VMH, KEGG or MetaCyc, so a group may be only a fragment of its pathway.

Subsystems (reactions, genes):
- Transport: 383, 4
- Reactions with no subsystem: 263, 120
- Exchange and demand reactions: 248, 0
- Fatty acid elongation: 61, 5
- Purine metabolism: 57, 35
- Pyrimidine metabolism: 55, 22
- Glycerophospholipid metabolism: 24, 22
- Glycine, serine and threonine metabolism: 23, 21
- Aminoacyl-tRNA biosynthesis: 19, 21
- Glycolysis / Gluconeogenesis: 18, 25
- Steroid biosynthesis: 17, 11
- Phenylalanine, tyrosine and tryptophan biosynthesis: 16, 11
- Alanine, aspartate and glutamate metabolism: 16, 21
- Fructose and mannose metabolism: 14, 14
- Citrate cycle (TCA cycle): 13, 13
- Tryptophan metabolism: 13, 20
- Sphingolipid metabolism: 11, 9
- Glycerolipid metabolism: 11, 23
- Pyruvate metabolism: 11, 13
- Pentose phosphate pathway: 11, 16
- Nicotinate and nicotinamide metabolism: 11, 9
- Carotenoid biosynthesis: 10, 4
- Vitamin B6 metabolism: 9, 6
- Cysteine and methionine metabolism: 9, 11
- Phenylalanine metabolism: 9, 11
- Arginine and proline metabolism: 9, 8
- Porphyrin and chlorophyll metabolism: 9, 8
- Inositol phosphate metabolism: 9, 10
- Pentose and glucuronate interconversions: 8, 9
- Terpenoid backbone biosynthesis: 8, 6
- Ubiquinone and other terpenoid-quinone biosynthesis: 8, 7
- Amino sugar and nucleotide sugar metabolism: 8, 10
- Thiamine metabolism: 8, 5
- Galactose metabolism: 8, 6
- Riboflavin metabolism: 7, 6
- Valine, leucine and isoleucine biosynthesis: 7, 7
- Lysine biosynthesis: 7, 6
- One carbon pool by folate: 7, 4
- Starch and sucrose metabolism: 7, 7
- Histidine metabolism: 7, 6
- Glyoxylate and dicarboxylate metabolism: 6, 7
- Nitrogen metabolism: 6, 3
- Pantothenate and CoA biosynthesis: 6, 5
- Glutathione metabolism: 5, 5
- Fatty Acid Degradation: 5, 3
- Valine, leucine and isoleucine degradation: 4, 4
- Biosynthesis of unsaturated fatty acids: 4, 1
- beta-Alanine metabolism: 4, 12
- Carbon fixation in photosynthetic organisms: 4, 4
- Folate biosynthesis: 4, 4
- Fatty acid biosynthesis: 3, 2
- Streptomycin biosynthesis: 3, 3
- Cyanoamino acid metabolism: 3, 2
- (aminomethyl)phosphonate degradation: 3, 2
- Methane metabolism: 2, 2
- Butanoate metabolism: 2, 1
- Linoleic acid metabolism: 2, 1
- Retinol metabolism: 2, 0
- Phenylpropanoid biosynthesis: 2, 1
- Benzoate degradation: 2, 4
- Tyrosine metabolism: 2, 2
- Sulfur metabolism: 2, 2
- Taurine and hypotaurine metabolism: 2, 2
- Furfural degradation: 1, 0
- ethylene glycol biosynthesis (engineered): 1, 5
- formaldehyde oxidation II (glutathione-dependent): 1, 1
- heterolactic fermentation: 1, 1
- superpathway of branched chain amino acid biosynthesis: 1, 1
- Ascorbate and aldarate metabolism: 1, 1
- Dioxin degradation: 1, 2
- Aminobenzoate degradation: 1, 2
- pyruvate fermentation to acetate and lactate I: 1, 2
- superpathway of cytosolic glycolysis (plants), pyruvate dehydrogenase and TCA cycle: 1, 2
- guaiacol biosynthesis: 1, 1
- Synthesis and degradation of ketone bodies: 1, 1
- N-Glycan biosynthesis: 1, 1
- ubiquinol-6 bypass biosynthesis (eukaryotic): 1, 0
- superpathway of ergosterol biosynthesis I: 1, 1
- Biotin metabolism: 1, 1
- sedoheptulose bisphosphate bypass: 1, 1
- polyphosphate metabolism: 1, 2
- inositol diphosphates biosynthesis: 1, 1
- NAD/NADH phosphorylation and dephosphorylation: 1, 0
- firefly bioluminescence: 1, 2
- pyruvate fermentation to ethanol II: 1, 4
- pyruvate fermentation to acetoin III: 1, 4
- C5-Branched dibasic acid metabolism: 1, 1
- oleate beta-oxidation (isomerase-dependent, yeast): 1, 2
- Caprolactam degradation: 1, 0
- L-tryptophan degradation XI (mammalian, via kynurenine): 1, 0

Biomass reaction BIOMASS - artificial: 0.253 (1->3)-beta-D-glucan 1 g [cytosol] + 0.048 ash 1 g [cytosol] + 60 ATP(4-) [cytosol] + 0.01 chitin 1 g [cytosol] + 0.005 DNA 1 g [cytosol] + 0.1 glycogen 1 g [cytosol] + 60 water [cytosol] + 0.07 mannan 1 g [cytosol] + 0.04 phospholipid 1 g [cytosol] + 0.4 protein [cytosol] + 0.058 RNA 1 g [cytosol] + 0.001 sterol [endoplasmic reticulum] + 0.015 Trehalose 1 g [cytosol] + 0.0001 ferricytochrome c [cytosol] + 0.0001 ferrocytochrome c [cytosol] + 0.0001 retinoate [cytosol] + 0.0001 thiamine(+) triphosphate(4-) [cytosol] + 0.0001 riboflavin(1-) [cytosol] + 0.0001 biotinate [cytosol] + 0.0001 ubiquinone-6 [mitochondrion] + 0.0001 coenzyme A(4-) [cytosol] + 0.0001 (6S)-5,6,7,8-tetrahydrofolate [cytosol] => 60 ADP(3-) [cytosol] + biomass 1 gDCW [cytosol] + 60 H+ [cytosol] + 60 hydrogenphosphate [cytosol]